Tetracycline biosynthesis in Leuconostoc mesenteroides subsp. mesenteroides J18
Subsystem of Path2Models BMID000000141927, a genome-scale metabolic model of Leuconostoc mesenteroides subsp. mesenteroides J18. It holds 1 reaction and 4 genes.
The model assigns no subsystems; reactions are grouped by the KEGG pathway of their KEGG reaction, so a group may be only a fragment of its pathway. Arrows are two-way because the pipeline did not curate directions.

reaction | equation | compartment | EC | gene rule | PMID
MNXR358_i: Acetyl-CoA:carbon-dioxide ligase (ADP-forming) | H(+) + malonyl-CoA(5-) + ADP + phosphate <=> acetyl-CoA(4-) + ATP + bicarbonate | intracellular | 6.4.1.2 | MI1_01325 or MI1_01335 or MI1_01340 or MI1_01345 | -